SRR9222208.asm1 (Gibbons-Lab/2021_microbiome_course_data): Phosphate and sulfur
Organism: an organism or community that the file does not name
3 reactions.
The model file names no subsystems; reactions are grouped by the subsystem or pathway that their identifiers have in BiGG, VMH, KEGG or MetaCyc, so a group may be only a fragment of its pathway.

- Flavin mononucleotide reduced C17H21N4O9P + Hexanesulfonate + O2 → FMN C17H19N4O9P + H2O + H+ + Hexanal + Sulfite in the cytosol. FMN dependent monooxygenase  hexanesulfonate, no gene assigned. MetaNetX MNXR99490.
- 3 H2O + Hydrogen sulfide + 3 NADP+ ⇌ 5 H+ + 3 NADPH + Sulfite in the cytosol. Sulfite reductase  NADPH2 (EC 1.8.1.2), no gene assigned. Rhea 13801, 13802; KEGG R00858; MetaNetX MNXR104650.
- Flavin mononucleotide reduced C17H21N4O9P + O2 + Taurine → Aminoacetaldehyde C2H5NO + FMN C17H19N4O9P + H2O + H+ + Sulfite in the cytosol. FMN dependent monooxygenase  taurine, no gene assigned. MetaNetX MNXR99492.